One subsystem of Path2Models BMID000000141980, a genome-scale metabolic model of Prevotella ruminicola (strain ATCC 19189 / JCM 8958 / 23): 23 reactions and 16 genes.
The model assigns no subsystems; reactions are grouped by the KEGG pathway of their KEGG reaction, so a group may be only a fragment of its pathway. Arrows are two-way because the pipeline did not curate directions.

reaction | equation | compartment | EC | gene rule | PMID
L-aspartate:oxygen oxidoreductase | H(+) + hydrogen peroxide + Iminoaspartate <=> dioxygen + L-aspartate(1-) | intracellular | 1.4.3.16 | nadB or MetaCyc_GHX6_1928_MONOMER | -
L-aspartate:NADP+ oxidoreductase (deaminating) | H(+) + H(+) + Iminoaspartate + NADPH <=> L-aspartate(1-) + NADP(+) | intracellular | 1.4.1.21 | nadB | -
L-aspartate:NAD+ oxidoreductase (deaminating) | H(+) + H(+) + NADH(2-) + Iminoaspartate <=> L-aspartate(1-) + NAD(+) | intracellular | 1.4.1.21 | nadB | -
Deamido-NAD+:L-glutamine amido-ligase (AMP-forming) | H2O + ATP + deamido-NAD(2-) + L-glutamine zwitterion <=> H(+) + diphosphate(3-) + AMP + NAD(+) + L-glutamate | intracellular | 6.3.1.5, 6.3.5.1 | PRU_RS04130 or MetaCyc_GHX6_786_MONOMER | -
NAD+ phosphohydrolase | H2O + NAD(+) <=> 2 H(+) + AMP + beta-nicotinamide D-ribonucleotide | intracellular | 3.6.1.22, 3.6.1.9, 6.5.1.2 | nudC or MetaCyc_GHX6_1610_MONOMER | -
ATP:nicotinamide-nucleotide adenylyltransferase | H(+) + ATP + beta-nicotinamide D-ribonucleotide <=> diphosphate(3-) + NAD(+) | intracellular | 2.7.7.1, 2.7.7.18 | nadD | -
ATP:NAD+ 2'-phosphotransferase | H(+) + NADP(+) + ADP <=> ATP + NAD(+) | intracellular | 2.7.1.23 | PRU_RS10030 or MetaCyc_GHX6_1876_MONOMER | -
deamido-NAD+:ammonia ligase (AMP-forming) | H(+) + diphosphate(3-) + AMP + NAD(+) <=> NH4(+) + ATP + deamido-NAD(2-) | intracellular | 6.3.1.5, 6.3.5.1 | PRU_RS04130 or MetaCyc_GHX6_786_MONOMER | -
Deamino-NAD+ nucleotidohydrolase | H2O + deamido-NAD(2-) <=> 2 H(+) + AMP + nicotinate beta-D-ribonucleotide | intracellular | 3.6.1.22, 3.6.1.9 | nudC | -
Nicotinate-nucleotide:pyrophosphate phosphoribosyltransferase (carboxylating) | 2 H(+) + 5-phosphoribosyl diphosphate + quinolinate(2-) <=> diphosphate(3-) + CO(2) + nicotinate beta-D-ribonucleotide | intracellular | 2.4.2.19 | nadC or MetaCyc_GHX6_716_MONOMER | -
Nicotinate D-ribonucleotide phosphohydrolase | nicotinate beta-D-ribonucleotide + H2O <=> beta-D-ribosylnicotinate + phosphate | intracellular | 3.1.3.5 | surE | -
Nicotinate D-ribonucleoside:orthophosphate ribosyltransferase | H(+) + nicotinate + alpha-D-ribose 1-phosphate(2-) <=> beta-D-ribosylnicotinate + phosphate | intracellular | 2.4.2.1 | PRU_RS01550 | -
ATP:nicotinamide-nucleotide adenylyltransferase | H(+) + nicotinate beta-D-ribonucleotide + ATP <=> diphosphate(3-) + deamido-NAD(2-) | intracellular | 2.7.7.1, 2.7.7.18 | nadD or MetaCyc_GHX6_2471_MONOMER | -
Nicotinate D-ribonucleotide:diphosphate phosphoribosyltransferase | H(+) + nicotinate + 5-phosphoribosyl diphosphate <=> diphosphate(3-) + nicotinate beta-D-ribonucleotide | intracellular | 2.4.2.11 | - | -
Nicotinamide-D-ribonucleotide amidohydrolase | H2O + beta-nicotinamide D-ribonucleotide <=> NH4(+) + nicotinate beta-D-ribonucleotide | intracellular | 3.5.1.42 | - | -
Nicotinamide amidohydrolase | H2O + nicotinamide <=> NH4(+) + nicotinate | intracellular | 3.5.1.19 | - | -
NADPH:NAD+ oxidoreductase | NADPH + NAD(+) <=> NADH(2-) + NADP(+) | intracellular | 1.6.1.1, 1.6.1.2 | PRU_RS10030 | -
NADP+ 2'-phosphohydrolase | H2O + NADP(+) <=> NAD(+) + phosphate | intracellular | 3.1.3.- | - | -
NAD nucleosidase, mitochondrial | H2O + NAD(+) <=> H(+) + nicotinamide + ADP-D-ribose | intracellular | 3.2.2.5, 3.2.2.6, 3.5.1.- | - | -
N-Ribosylnicotinamide:orthophosphate ribosyltransferase | H(+) + nicotinamide + alpha-D-ribose 1-phosphate(2-) <=> beta-nicotinamide D-riboside + phosphate | intracellular | 2.4.2.1 | PRU_RS01550 | -
Nicotinamide ribonucleotide phosphohydrolase | H2O + beta-nicotinamide D-ribonucleotide <=> beta-nicotinamide D-riboside + phosphate | intracellular | 3.1.3.5 | surE or MetaCyc_GHX6_1610_MONOMER | -
Nicotinamide D-ribonucleotide phosphoribohydrolase | H2O + beta-nicotinamide D-ribonucleotide <=> H(+) + nicotinamide + D-ribose 5-phosphate | intracellular | 3.2.2.14 | - | -
glycerone phosphate:iminosuccinate alkyltransferase (cyclizing) | Iminoaspartate + glycerone phosphate <=> 2 H2O + quinolinate(2-) + phosphate | intracellular | 2.5.1.72 | nadA or MetaCyc_GHX6_2455_MONOMER | -

Subsystem: Nicotinate and nicotinamide metabolism